A KEGG organism pathway
Organism: Chlamydia trachomatis IU888 (Prokaryotes > Bacteria > Chlamydiota > Chlamydia) (part 2 of 3)
Projected from a reference pathway through KEGG orthologs, so not all of it need apply to this organism.

Reaction sequence 14:
Step 8: Riboflavin <=> FMN. ATP + Riboflavin <=> ADP + FMN (R00549, EC 2.7.1.26). Catalysed by riboflavin kinase / FMN adenylyltransferase: ribF (BN442_0941).
Step 9: FMN <=> FAD. ATP + FMN <=> Diphosphate + FAD (R00161, EC 2.7.7.2). Catalysed by riboflavin kinase / FMN adenylyltransferase: ribF.

Reaction sequence 15 (genes listed for only part of it):
Step 1: UDP-N-acetyl-alpha-D-glucosamine <=> UDP-3-O-(3-hydroxytetradecanoyl)-N-acetylglucosamine. (3R)-3-Hydroxytetradecanoyl-[acyl-carrier protein] + UDP-N-acetyl-alpha-D-glucosamine <=> Acyl-carrier protein + UDP-3-O-(3-hydroxytetradecanoyl)-N-acetylglucosamine (R04567, EC 2.3.1.129). Catalysed by UDP-N-acetylglucosamine acyltransferase: lpxA (BN442_5391).
Step 2: UDP-3-O-(3-hydroxytetradecanoyl)-N-acetylglucosamine <=> UDP-3-O-(3-hydroxytetradecanoyl)-D-glucosamine. UDP-3-O-(3-hydroxytetradecanoyl)-N-acetylglucosamine + H2O <=> UDP-3-O-(3-hydroxytetradecanoyl)-D-glucosamine + Acetate (R04587, EC 3.5.1.108). Catalysed by UDP-3-O-[3-hydroxymyristoyl] N-acetylglucosamine deacetylase: lpxC (BN442_5411).
Step 3: UDP-3-O-(3-hydroxytetradecanoyl)-D-glucosamine <=> UDP-2,3-bis(3-hydroxytetradecanoyl)glucosamine. UDP-3-O-(3-hydroxytetradecanoyl)-D-glucosamine + (3R)-3-Hydroxytetradecanoyl-[acyl-carrier protein] <=> UDP-2,3-bis(3-hydroxytetradecanoyl)glucosamine + Acyl-carrier protein (R04550, EC 2.3.1.191). Catalysed by UDP-3-O-[3-hydroxymyristoyl] glucosamine N-acyltransferase: lpxD (BN442_2431).
Step 4: UDP-2,3-bis(3-hydroxytetradecanoyl)glucosamine <=> Lipid X. Reaction R04549. No gene is listed for this step.
Step 5: UDP-2,3-bis(3-hydroxytetradecanoyl)glucosamine + Lipid X <=> Lipid A disaccharide. UDP-2,3-bis(3-hydroxytetradecanoyl)glucosamine + Lipid X <=> UDP + Lipid A disaccharide (R04606, EC 2.4.1.182). Catalysed by lipid-A-disaccharide synthase: lpxB (BN442_4151).
Step 6: Lipid A disaccharide <=> 2,3,2'3'-Tetrakis(3-hydroxytetradecanoyl)-D-glucosaminyl-1,6-beta-D-glucosamine 1,4'-bisphosphate. ATP + Lipid A disaccharide <=> ADP + 2,3,2'3'-Tetrakis(3-hydroxytetradecanoyl)-D-glucosaminyl-1,6-beta-D-glucosamine 1,4'-bisphosphate (R04657, EC 2.7.1.130). Catalysed by tetraacyldisaccharide 4'-kinase: BN442_4061.
Step 7: 2,3,2'3'-Tetrakis(3-hydroxytetradecanoyl)-D-glucosaminyl-1,6-beta-D-glucosamine 1,4'-bisphosphate <=> 3-Deoxy-D-manno-octulosonyl-lipid IV(A). 2,3,2'3'-Tetrakis(3-hydroxytetradecanoyl)-D-glucosaminyl-1,6-beta-D-glucosamine 1,4'-bisphosphate + CMP-3-deoxy-D-manno-octulosonate <=> 3-Deoxy-D-manno-octulosonyl-lipid IV(A) + CMP (R04658, EC 2.4.99.12). Catalysed by 3-deoxy-D-manno-octulosonic-acid transferase: gseA (BN442_2071).
Step 8: 3-Deoxy-D-manno-octulosonyl-lipid IV(A) <=> KDO2-lipid IVA. 3-Deoxy-D-manno-octulosonyl-lipid IV(A) + CMP-3-deoxy-D-manno-octulosonate <=> KDO2-lipid IVA + CMP (R05074, EC 2.4.99.13). Catalysed by 3-deoxy-D-manno-octulosonic-acid transferase: gseA.
Step 9: KDO2-lipid IVA <=> Lauroyl-KDO2-lipid IV(A). Dodecanoyl-[acyl-carrier protein] + KDO2-lipid IVA <=> Lauroyl-KDO2-lipid IV(A) + Acyl-carrier protein (R05146, EC 2.3.1.241). Catalysed by Kdo2-lipid IVA lauroyltransferase/acyltransferase: htrB (BN442_0101).
Step 10: Lauroyl-KDO2-lipid IV(A) <=> KDO2-lipid A. Reaction R05075. No gene is listed for this step.

Reaction sequence 16 (genes listed for only part of it):
Step 1: Oxaloacetate <=> Phosphoenolpyruvate. GTP + Oxaloacetate <=> GDP + Phosphoenolpyruvate + CO2 (R00431, EC 4.1.1.32). Catalysed by phosphoenolpyruvate carboxykinase (GTP): pckA (BN442_7201). Alternatively: ITP + Oxaloacetate <=> IDP + Phosphoenolpyruvate + CO2 (R00726, EC 4.1.1.32). Catalysed by phosphoenolpyruvate carboxykinase (GTP): pckA.
Step 2: Phosphoenolpyruvate <=> 2-Phospho-D-glycerate. Reaction R00658 (eno), as in step 5 of reaction sequence 7.
Step 3: 2-Phospho-D-glycerate <=> 3-Phospho-D-glycerate. Reaction R01518 (pgmA), as in step 4 of reaction sequence 7.
Step 4: 3-Phospho-D-glycerate <=> 3-Phospho-D-glyceroyl phosphate. Reaction R01512 (pgk), as in step 3 of reaction sequence 7.
Step 5: 3-Phospho-D-glyceroyl phosphate <=> D-Glyceraldehyde 3-phosphate. Reaction R01061 (gapA), as in step 2 of reaction sequence 7.
Step 6: D-Glyceraldehyde 3-phosphate <=> Glycerone phosphate. Reaction R01015 (tpiS), as in step 1 of reaction sequence 7.
Step 7: Glycerone phosphate + D-Glyceraldehyde 3-phosphate <=> D-Fructose 1,6-bisphosphate. Reaction R01068 (dhnA), as in step 5 of reaction sequence 13.
Step 8: D-Fructose 1,6-bisphosphate <=> D-Fructose 6-phosphate. Reaction R00762. No gene is listed for this step.

Reaction sequence 17 (genes listed for only part of it):
Step 1: D-Glyceraldehyde 3-phosphate + Pyruvate <=> 1-Deoxy-D-xylulose 5-phosphate. Pyruvate + D-Glyceraldehyde 3-phosphate <=> 1-Deoxy-D-xylulose 5-phosphate + CO2 (R05636, EC 2.2.1.7). Catalysed by 1-deoxy-D-xylulose-5-phosphate synthase: dxs (BN442_3331).
Step 2: 1-Deoxy-D-xylulose 5-phosphate <=> 2-C-Methyl-D-erythritol 4-phosphate. 2-C-Methyl-D-erythritol 4-phosphate + NADP+ <=> 1-Deoxy-D-xylulose 5-phosphate + NADPH + H+ (R05688, EC 1.1.1.267). Catalysed by 1-deoxy-D-xylulose-5-phosphate reductoisomerase: dxr (BN442_0721).
Step 3: 2-C-Methyl-D-erythritol 4-phosphate <=> 4-(Cytidine 5'-diphospho)-2-C-methyl-D-erythritol. 2-C-Methyl-D-erythritol 4-phosphate + CTP <=> 4-(Cytidine 5'-diphospho)-2-C-methyl-D-erythritol + Diphosphate (R05633, EC 2.7.7.60). Catalysed by 2-C-methyl-D-erythritol 4-phosphate cytidylyltransferase: ispD (BN442_4691).
Step 4: 4-(Cytidine 5'-diphospho)-2-C-methyl-D-erythritol <=> 2-Phospho-4-(cytidine 5'-diphospho)-2-C-methyl-D-erythritol. 4-(Cytidine 5'-diphospho)-2-C-methyl-D-erythritol + ATP <=> 2-Phospho-4-(cytidine 5'-diphospho)-2-C-methyl-D-erythritol + ADP (R05634, EC 2.7.1.148). Catalysed by 4-diphosphocytidyl-2-C-methyl-D-erythritol kinase: ispE (BN442_8151).
Step 5: 2-Phospho-4-(cytidine 5'-diphospho)-2-C-methyl-D-erythritol <=> 2-C-Methyl-D-erythritol 2,4-cyclodiphosphate. 2-Phospho-4-(cytidine 5'-diphospho)-2-C-methyl-D-erythritol <=> 2-C-Methyl-D-erythritol 2,4-cyclodiphosphate + CMP (R05637, EC 4.6.1.12). Catalysed by 2-C-methyl-D-erythritol 2,4-cyclodiphosphate synthase: ispF (BN442_4401).
Step 6: 2-C-Methyl-D-erythritol 2,4-cyclodiphosphate <=> 1-Hydroxy-2-methyl-2-butenyl 4-diphosphate. 2-C-Methyl-D-erythritol 2,4-cyclodiphosphate + 2 Reduced ferredoxin <=> 1-Hydroxy-2-methyl-2-butenyl 4-diphosphate + H2O + 2 Oxidized ferredoxin (R08689, EC 1.17.7.1). Catalysed by (E)-4-hydroxy-3-methylbut-2-enyl-diphosphate synthase: gcpE (BN442_0581). Alternatively: 1-Hydroxy-2-methyl-2-butenyl 4-diphosphate + H2O + Oxidized flavodoxin <=> 2-C-Methyl-D-erythritol 2,4-cyclodiphosphate + Reduced flavodoxin (R10859, EC 1.17.7.3). Catalysed by (E)-4-hydroxy-3-methylbut-2-enyl-diphosphate synthase: gcpE.
Step 7: 1-Hydroxy-2-methyl-2-butenyl 4-diphosphate <=> Isopentenyl diphosphate. 1-Hydroxy-2-methyl-2-butenyl 4-diphosphate + 2 Reduced ferredoxin + 2 H+ <=> Isopentenyl diphosphate + 2 Oxidized ferredoxin + H2O (R05884, EC 1.17.7.4). Catalysed by 4-hydroxy-3-methylbut-2-en-1-yl diphosphate reductase: ispH (BN442_8731).
Step 8: Isopentenyl diphosphate <=> Dimethylallyl diphosphate. Reaction R01123. No gene is listed for this step.

Reaction sequence 18 (genes listed for only part of it):
Step 1: Malonyl-[acyl-carrier protein] <=> Malonyl-[acp] methyl ester. Reaction R09543. No gene is listed for this step.
Step 2: Malonyl-[acp] methyl ester <=> 3-Ketoglutaryl-[acp] methyl ester. Malonyl-[acp] methyl ester + Malonyl-[acyl-carrier protein] <=> 3-Ketoglutaryl-[acp] methyl ester + CO2 + Acyl-carrier protein (R10115, EC 2.3.1.179). Catalysed by 3-oxoacyl-[acyl-carrier-protein] synthase II: fabF.
Step 3: 3-Ketoglutaryl-[acp] methyl ester <=> 3-Hydroxyglutaryl-[acp] methyl ester. 3-Ketoglutaryl-[acp] methyl ester + NADPH + H+ <=> 3-Hydroxyglutaryl-[acp] methyl ester + NADP+ (R10116, EC 1.1.1.100). Catalysed by 3-oxoacyl-[acyl-carrier protein] reductase: fabG.
Step 4: 3-Hydroxyglutaryl-[acp] methyl ester <=> Enoylglutaryl-[acp] methyl ester. 3-Hydroxyglutaryl-[acp] methyl ester <=> Enoylglutaryl-[acp] methyl ester + H2O (R10117, EC 4.2.1.59). Catalysed by 3-hydroxyacyl-[acyl-carrier-protein] dehydratase: fabZ.
Step 5: Enoylglutaryl-[acp] methyl ester <=> Glutaryl-[acp] methyl ester. Enoylglutaryl-[acp] methyl ester + NADPH + H+ <=> Glutaryl-[acp] methyl ester + NADP+ (R10118, EC 1.3.1.10). Catalysed by enoyl-[acyl-carrier protein] reductase I: fabI.
Step 6: Glutaryl-[acp] methyl ester <=> 3-Ketopimeloyl-[acp] methyl ester. Glutaryl-[acp] methyl ester + Malonyl-[acyl-carrier protein] <=> 3-Ketopimeloyl-[acp] methyl ester + CO2 + Acyl-carrier protein (R10119, EC 2.3.1.179). Catalysed by 3-oxoacyl-[acyl-carrier-protein] synthase II: fabF.
Step 7: 3-Ketopimeloyl-[acp] methyl ester <=> 3-Hydroxypimeloyl-[acp] methyl ester. 3-Ketopimeloyl-[acp] methyl ester + NADPH + H+ <=> 3-Hydroxypimeloyl-[acp] methyl ester + NADP+ (R10120, EC 1.1.1.100). Catalysed by 3-oxoacyl-[acyl-carrier protein] reductase: fabG.
Step 8: 3-Hydroxypimeloyl-[acp] methyl ester <=> Enoylpimeloyl-[acp] methyl ester. 3-Hydroxypimeloyl-[acp] methyl ester <=> Enoylpimeloyl-[acp] methyl ester + H2O (R10121, EC 4.2.1.59). Catalysed by 3-hydroxyacyl-[acyl-carrier-protein] dehydratase: fabZ.
Step 9: Enoylpimeloyl-[acp] methyl ester <=> Pimeloyl-[acyl-carrier protein] methyl ester. Enoylpimeloyl-[acp] methyl ester + NADPH + H+ <=> Pimeloyl-[acyl-carrier protein] methyl ester + NADP+ (R10122, EC 1.3.1.10). Catalysed by enoyl-[acyl-carrier protein] reductase I: fabI.
Step 10: Pimeloyl-[acyl-carrier protein] methyl ester <=> Pimeloyl-[acyl-carrier protein]. Reaction R09725. No gene is listed for this step.

Reaction sequence 19 (genes listed for only part of it):
Step 1: L-Glutamyl-tRNA(Glu) <=> (S)-4-Amino-5-oxopentanoate. Reaction R04109 (hemA), as in step 2 of reaction sequence 3.
Step 2: (S)-4-Amino-5-oxopentanoate <=> 5-Aminolevulinate. Reaction R02272 (hemL), as in step 3 of reaction sequence 3.
Step 3: 5-Aminolevulinate <=> Porphobilinogen. Reaction R00036 (hemB), as in step 4 of reaction sequence 3.
Step 4: Porphobilinogen <=> Hydroxymethylbilane. Reaction R00084 (hemC), as in step 5 of reaction sequence 3.
Step 5: Hydroxymethylbilane <=> Uroporphyrinogen III. Reaction R03165 (BN442_4391), as in step 6 of reaction sequence 3.
Step 6: Uroporphyrinogen III <=> Coproporphyrinogen III. Reaction R03197 (hemE), as in step 7 of reaction sequence 3.
Step 7: Coproporphyrinogen III <=> Coproporphyrin III. Coproporphyrinogen III + 3 Oxygen <=> Coproporphyrin III + 3 Hydrogen peroxide (R04178, EC 1.3.3.15). Catalysed by protoporphyrinogen/coproporphyrinogen III oxidase: hemG.
Step 8: Coproporphyrin III <=> Fe-coproporphyrin III. Fe-coproporphyrin III + 2 H+ <=> Coproporphyrin III + Fe2+ (R11329, EC 4.99.1.9). Catalysed by protoporphyrin/coproporphyrin ferrochelatase: hemZ.
Step 9: Fe-coproporphyrin III <=> Heme. Reaction R11522. No gene is listed for this step.

Reaction sequence 20 (genes listed for only part of it):
Step 1: L-Aspartate <=> 4-Phospho-L-aspartate. ATP + L-Aspartate <=> ADP + 4-Phospho-L-aspartate (R00480, EC 2.7.2.4). Catalysed by aspartate kinase: lysC (BN442_3651).
Step 2: 4-Phospho-L-aspartate <=> L-Aspartate 4-semialdehyde. L-Aspartate 4-semialdehyde + Orthophosphate + NADP+ <=> 4-Phospho-L-aspartate + NADPH + H+ (R02291, EC 1.2.1.11). Catalysed by aspartate-semialdehyde dehydrogenase: asd (BN442_3661).
Step 3: L-Aspartate 4-semialdehyde <=> (2S,4S)-4-Hydroxy-2,3,4,5-tetrahydrodipicolinate. L-Aspartate 4-semialdehyde + Pyruvate <=> (2S,4S)-4-Hydroxy-2,3,4,5-tetrahydrodipicolinate + H2O (R10147, EC 4.3.3.7). Catalysed by 4-hydroxy-tetrahydrodipicolinate synthase: dapA (BN442_3641).
Step 4: (2S,4S)-4-Hydroxy-2,3,4,5-tetrahydrodipicolinate <=> 2,3,4,5-Tetrahydrodipicolinate. 2,3,4,5-Tetrahydrodipicolinate + NAD+ + H2O <=> (2S,4S)-4-Hydroxy-2,3,4,5-tetrahydrodipicolinate + NADH + H+ (R04198, EC 1.17.1.8). Catalysed by 4-hydroxy-tetrahydrodipicolinate reductase: dapB (BN442_3671). Alternatively: 2,3,4,5-Tetrahydrodipicolinate + NADP+ + H2O <=> (2S,4S)-4-Hydroxy-2,3,4,5-tetrahydrodipicolinate + NADPH + H+ (R04199, EC 1.17.1.8). Catalysed by 4-hydroxy-tetrahydrodipicolinate reductase: dapB.
Step 5: 2,3,4,5-Tetrahydrodipicolinate <=> LL-2,6-Diaminoheptanedioate. LL-2,6-Diaminoheptanedioate + 2-Oxoglutarate <=> 2,3,4,5-Tetrahydrodipicolinate + L-Glutamate + H2O (R07613, EC 2.6.1.83). Catalysed by LL-diaminopimelate aminotransferase: dapL (BN442_3941).
Step 6: LL-2,6-Diaminoheptanedioate <=> meso-2,6-Diaminoheptanedioate (R02735, EC 5.1.1.7). Catalysed by diaminopimelate epimerase: dapF (BN442_4361).
Step 7: meso-2,6-Diaminoheptanedioate <=> L-Lysine. Reaction R00451. No gene is listed for this step.

Reaction sequence 21:
Step 1: D-Fructose 6-phosphate <=> D-Glucosamine 6-phosphate. Reaction R00768 (glmS), as in step 1 of reaction sequence 10.
Step 2: D-Glucosamine 6-phosphate <=> alpha-D-Glucosamine 1-phosphate. Reaction R02060 (BN442_8281), as in step 2 of reaction sequence 10.
Step 3: alpha-D-Glucosamine 1-phosphate <=> N-Acetyl-alpha-D-glucosamine 1-phosphate. Reaction R05332 (glmU), as in step 3 of reaction sequence 10.
Step 4: N-Acetyl-alpha-D-glucosamine 1-phosphate <=> UDP-N-acetyl-alpha-D-glucosamine. Reaction R00416 (BN442_7251), as in step 4 of reaction sequence 10.
Step 5: UDP-N-acetyl-alpha-D-glucosamine <=> UDP-N-acetyl-3-(1-carboxyvinyl)-D-glucosamine. Phosphoenolpyruvate + UDP-N-acetyl-alpha-D-glucosamine <=> UDP-N-acetyl-3-(1-carboxyvinyl)-D-glucosamine + Orthophosphate (R00660, EC 2.5.1.7). Catalysed by UDP-N-acetylglucosamine 1-carboxyvinyltransferase: murA (BN442_4621).
Step 6: UDP-N-acetyl-3-(1-carboxyvinyl)-D-glucosamine <=> UDP-N-acetylmuramate. UDP-N-acetylmuramate + NAD+ <=> UDP-N-acetyl-3-(1-carboxyvinyl)-D-glucosamine + NADH + H+ (R03191, EC 1.3.1.98). Catalysed by UDP-N-acetylmuramate dehydrogenase: murB (BN442_8441). Alternatively: UDP-N-acetylmuramate + NADP+ <=> UDP-N-acetyl-3-(1-carboxyvinyl)-D-glucosamine + NADPH + H+ (R03192, EC 1.3.1.98). Catalysed by UDP-N-acetylmuramate dehydrogenase: murB.

Reaction sequence 22 (genes listed for only part of it):
Step 1: UDP <=> dUDP. Reaction R02018 (nrdA, nrdB), as in step 7 of reaction sequence 5.
Step 2: dUDP <=> dUTP. Reaction R02331 (ndk), as in step 8 of reaction sequence 5.
Step 3: dUTP <=> dUMP. dUTP + H2O <=> dUMP + Diphosphate (R02100, EC 3.6.1.23). Catalysed by dUTP diphosphatase: dut (BN442_2921).
Step 4: dUMP <=> dTMP. Reaction R02101 or R06613. No gene is listed for this step.
Step 5: dTMP <=> dTDP. ATP + dTMP <=> ADP + dTDP (R02094, EC 2.7.4.9). Catalysed by dTMP kinase: tdk (BN442_1871).
Step 6: dTDP <=> dTTP. ATP + dTDP <=> ADP + dTTP (R02093, EC 2.7.4.6). Catalysed by nucleoside-diphosphate kinase: ndk.

Reaction sequence 23 (genes listed for only part of it):
Step 1: 2-Oxoglutarate + Enzyme N6-(lipoyl)lysine => [Dihydrolipoyllysine-residue succinyltransferase] S-succinyldihydrolipoyllysine. 2-Oxoglutarate + Thiamin diphosphate <=> 3-Carboxy-1-hydroxypropyl-ThPP + CO2 (R00621, EC 1.2.4.2). Catalysed by 2-oxoglutarate dehydrogenase E1 component: sucA (BN442_0551). Then: 3-Carboxy-1-hydroxypropyl-ThPP + Enzyme N6-(lipoyl)lysine <=> [Dihydrolipoyllysine-residue succinyltransferase] S-succinyldihydrolipoyllysine + Thiamin diphosphate (R03316, EC 1.2.4.2). Catalysed by 2-oxoglutarate dehydrogenase E1 component: sucA. Alternatively: 2-Oxoglutarate + Enzyme N6-(lipoyl)lysine <=> [Dihydrolipoyllysine-residue succinyltransferase] S-succinyldihydrolipoyllysine + CO2 (R01700, EC 1.2.4.2). Catalysed by 2-oxoglutarate dehydrogenase E1 component: sucA.
Step 2: [Dihydrolipoyllysine-residue succinyltransferase] S-succinyldihydrolipoyllysine => Succinyl-CoA + Enzyme N6-(dihydrolipoyl)lysine. Succinyl-CoA + Enzyme N6-(dihydrolipoyl)lysine <=> CoA + [Dihydrolipoyllysine-residue succinyltransferase] S-succinyldihydrolipoyllysine (R02570, EC 2.3.1.61). Catalysed by 2-oxoglutarate dehydrogenase E2 component (dihydrolipoamide succinyltransferase): sucB (BN442_0561), sucB_1 (BN442_4041).
Step 3: Enzyme N6-(dihydrolipoyl)lysine <=> Enzyme N6-(lipoyl)lysine. Enzyme N6-(dihydrolipoyl)lysine + NAD+ <=> Enzyme N6-(lipoyl)lysine + NADH + H+ (R07618, EC 1.8.1.4). Catalysed by dihydrolipoyl dehydrogenase: lpdA (BN442_5651).
Step 4: Succinyl-CoA <=> Succinate. ATP + Succinate + CoA <=> ADP + Orthophosphate + Succinyl-CoA (R00405, EC 6.2.1.5). Catalysed by succinyl-CoA synthetase alpha subunit: sucD (BN442_8351); succinyl-CoA synthetase beta subunit: sucC (BN442_8341).
Step 5: Succinate <=> Fumarate. Reaction R02164. No gene is listed for this step.
Step 6: Fumarate <=> (S)-Malate. (S)-Malate <=> Fumarate + H2O (R01082, EC 4.2.1.2). Catalysed by fumarate hydratase, class II: fumC (BN442_8691).
Step 7: (S)-Malate <=> Oxaloacetate. (S)-Malate + NAD+ <=> Oxaloacetate + NADH + H+ (R00342, EC 1.1.1.37). Catalysed by malate dehydrogenase: mdhC (BN442_3791).

Reaction sequence 24 (genes listed for only part of it):
Step 1: AMP <=> IMP. Reaction R00181. No gene is listed for this step.
Step 2: IMP <=> Inosine. IMP + H2O <=> Inosine + Orthophosphate (R01126, EC 3.1.3.5). Catalysed by 5'/3'-nucleotidase: surE (BN442_2171).
Step 3: From the substrate of step 1: AMP <=> Adenosine. AMP + H2O <=> Adenosine + Orthophosphate (R00183, EC 3.1.3.5). Catalysed by 5'/3'-nucleotidase: surE.
Step 4: Adenosine <=> Inosine. Adenosine + H2O <=> Inosine + Ammonia (R01560, EC 3.5.4.4). Catalysed by purine-nucleoside/S-methyl-5'-thioadenosine phosphorylase / adenosine deaminase: BN442_0571.
Step 5: Inosine <=> Hypoxanthine. Inosine + Orthophosphate <=> Hypoxanthine + alpha-D-Ribose 1-phosphate (R01863, EC 2.4.2.1). Catalysed by purine-nucleoside/S-methyl-5'-thioadenosine phosphorylase / adenosine deaminase: BN442_0571.
Step 6: Hypoxanthine <=> Xanthine. Reaction R01768 or R01769. No gene is listed for this step.
Step 7: Xanthine <=> Urate. Reaction R02103 or R02107. No gene is listed for this step.

Reaction sequence 25:
Step 1: Dimethylallyl diphosphate + Isopentenyl diphosphate <=> Geranyl diphosphate. Dimethylallyl diphosphate + Isopentenyl diphosphate <=> Diphosphate + Geranyl diphosphate (R01658, EC 2.5.1.1). Catalysed by geranylgeranyl diphosphate synthase, type II: ispA (BN442_6371).
Step 2: Geranyl diphosphate + Isopentenyl diphosphate <=> trans,trans-Farnesyl diphosphate. Geranyl diphosphate + Isopentenyl diphosphate <=> Diphosphate + trans,trans-Farnesyl diphosphate (R02003, EC 2.5.1.10). Catalysed by geranylgeranyl diphosphate synthase, type II: ispA.
Step 3: trans,trans-Farnesyl diphosphate + Isopentenyl diphosphate <=> Geranylgeranyl diphosphate. trans,trans-Farnesyl diphosphate + Isopentenyl diphosphate <=> Diphosphate + Geranylgeranyl diphosphate (R02061, EC 2.5.1.29). Catalysed by geranylgeranyl diphosphate synthase, type II: ispA.

Reaction sequence 26 (genes listed for only part of it):
Step 1: D-Ribulose 5-phosphate <=> D-Arabinose 5-phosphate. D-Arabinose 5-phosphate <=> D-Ribulose 5-phosphate (R01530, EC 5.3.1.13). Catalysed by arabinose-5-phosphate isomerase: BN442_4031.
Step 2: D-Arabinose 5-phosphate <=> 3-Deoxy-D-manno-octulosonate 8-phosphate. 3-Deoxy-D-manno-octulosonate 8-phosphate + Orthophosphate <=> Phosphoenolpyruvate + D-Arabinose 5-phosphate + H2O (R03254, EC 2.5.1.55). Catalysed by 2-dehydro-3-deoxyphosphooctonate aldolase (KDO 8-P synthase): kdsA (BN442_6651).
Step 3: 3-Deoxy-D-manno-octulosonate 8-phosphate <=> 3-Deoxy-D-manno-octulosonate. Reaction R03350. No gene is listed for this step.
Step 4: 3-Deoxy-D-manno-octulosonate <=> CMP-3-deoxy-D-manno-octulosonate. CTP + 3-Deoxy-D-manno-octulosonate <=> Diphosphate + CMP-3-deoxy-D-manno-octulosonate (R03351, EC 2.7.7.38). Catalysed by 3-deoxy-manno-octulosonate cytidylyltransferase (CMP-KDO synthetase): kdsB (BN442_1811).

Reaction sequence 27 (genes listed for only part of it):
Step 1: Tetrahydrofolate <=> 5,10-Methylenetetrahydrofolate. 5,10-Methylenetetrahydrofolate + Glycine + H2O <=> Tetrahydrofolate + L-Serine (R00945, EC 2.1.2.1). Catalysed by glycine hydroxymethyltransferase: glyA (BN442_4381).
Step 2: 5,10-Methylenetetrahydrofolate <=> 5,10-Methenyltetrahydrofolate. 5,10-Methylenetetrahydrofolate + NADP+ <=> 5,10-Methenyltetrahydrofolate + NADPH (R01220, EC 1.5.1.5). Catalysed by methylenetetrahydrofolate dehydrogenase (NADP+) / methenyltetrahydrofolate cyclohydrolase: folD (BN442_0791).
Step 3: 5,10-Methenyltetrahydrofolate <=> 10-Formyltetrahydrofolate. 5,10-Methenyltetrahydrofolate + H2O <=> 10-Formyltetrahydrofolate + H+ (R01655, EC 3.5.4.9). Catalysed by methylenetetrahydrofolate dehydrogenase (NADP+) / methenyltetrahydrofolate cyclohydrolase: folD.
Step 4: 10-Formyltetrahydrofolate <=> Tetrahydrofolate. Reaction R00943. No gene is listed for this step.

Reaction sequence 28 (genes listed for only part of it):
Step 1: IMP <=> N6-(1,2-Dicarboxyethyl)-AMP. Reaction R01135. No gene is listed for this step.
Step 2: N6-(1,2-Dicarboxyethyl)-AMP <=> AMP. Reaction R01083. No gene is listed for this step.
Step 3: AMP <=> ADP. ATP + AMP <=> 2 ADP (R00127, EC 2.7.4.3). Catalysed by adenylate kinase: adk (BN442_1291).
Step 4: ADP <=> ATP. ATP + NDP <=> ADP + Nucleoside triphosphate (R00331, EC 2.7.4.6). Catalysed by nucleoside-diphosphate kinase: ndk.

Reaction sequence 29 (genes listed for only part of it):
Step 1: IMP <=> Xanthosine 5'-phosphate. Reaction R01130. No gene is listed for this step.
Step 2: Xanthosine 5'-phosphate <=> GMP. Reaction R01230 or R01231. No gene is listed for this step.
Step 3: GMP <=> GDP. ATP + GMP <=> ADP + GDP (R00332, EC 2.7.4.8). Catalysed by guanylate kinase: gmk (BN442_0301).
Step 4: GDP <=> GTP. ATP + GDP <=> ADP + GTP (R00330, EC 2.7.4.6). Catalysed by nucleoside-diphosphate kinase: ndk.

Reaction sequence 30 (genes listed for only part of it):
Step 1: sn-Glycerol 3-phosphate <=> 1-Acyl-sn-glycerol 3-phosphate. sn-Glycerol 3-phosphate + Acyl-CoA <=> 1-Acyl-sn-glycerol 3-phosphate + CoA (R00851, EC 2.3.1.15). Catalysed by glycerol-3-phosphate O-acyltransferase: plsB (BN442_8181).
Step 2: 1-Acyl-sn-glycerol 3-phosphate <=> Phosphatidate. Phosphatidate + CoA <=> 1-Acyl-sn-glycerol 3-phosphate + Acyl-CoA (R02241, EC 2.3.1.51). Catalysed by 1-acyl-sn-glycerol-3-phosphate acyltransferase: plsC (BN442_4601), BN442_7851.
Step 3: Phosphatidate <=> 1,2-Diacyl-sn-glycerol. Reaction R02239. No gene is listed for this step.
Step 4: 1,2-Diacyl-sn-glycerol <=> Triacylglycerol. Reaction R02251. No gene is listed for this step.

Reaction sequence 31 (genes listed for only part of it):
Step 1: Octanoyl-[acp] <=> [Lipoyl-carrier protein E2]-N6-octanoyl-L-lysine. Reaction R12427. No gene is listed for this step.
Step 2: [Lipoyl-carrier protein E2]-N6-octanoyl-L-lysine <=> Enzyme N6-(dihydrolipoyl)lysine. [Lipoyl-carrier protein E2]-N6-octanoyl-L-lysine + [Fe-S] cluster scaffold protein carrying a [4Fe-4S]2+ cluster + 2 S-Adenosyl-L-methionine + 2 Reduced [2Fe-2S] ferredoxin + 8 H+ <=> Enzyme N6-(dihydrolipoyl)lysine + [Fe-S] cluster scaffold protein + 2 Hydrogen sulfide + 4 Fe2+ + 2 L-Methionine + 2 5'-Deoxyadenosine + 2 Oxidized [2Fe-2S] ferredoxin (R12423, EC 2.8.1.8). Catalysed by lipoyl synthase: lipA (BN442_5661).
Step 3: From the substrate of step 1: Octanoyl-[acp] <=> [Glycine cleavage system H]-N6-octanoyl-L-lysine. Reaction R12428. No gene is listed for this step.
Step 4: [Glycine cleavage system H]-N6-octanoyl-L-lysine <=> Dihydrolipoylprotein. [Glycine cleavage system H]-N6-octanoyl-L-lysine + [Fe-S] cluster scaffold protein carrying a [4Fe-4S]2+ cluster + 2 S-Adenosyl-L-methionine + 2 Reduced [2Fe-2S] ferredoxin + 8 H+ <=> Dihydrolipoylprotein + [Fe-S] cluster scaffold protein + 2 Hydrogen sulfide + 4 Fe2+ + 2 L-Methionine + 2 5'-Deoxyadenosine + 2 Oxidized [2Fe-2S] ferredoxin (R12424, EC 2.8.1.8). Catalysed by lipoyl synthase: lipA.

Reaction sequence 32 (genes listed for only part of it):
Step 1: GMP <=> Guanosine. GMP + H2O <=> Guanosine + Orthophosphate (R01227, EC 3.1.3.5). Catalysed by 5'/3'-nucleotidase: surE.
Step 2: Guanosine <=> Guanine. Guanosine + Orthophosphate <=> Guanine + alpha-D-Ribose 1-phosphate (R02147, EC 2.4.2.1). Catalysed by purine-nucleoside/S-methyl-5'-thioadenosine phosphorylase / adenosine deaminase: BN442_0571.
Step 3: Guanine <=> Xanthine. Reaction R01676. No gene is listed for this step.
Step 4: Xanthine <=> Urate. Reaction R02103 or R02107. No gene is listed for this step.

Further reactions:
- 5'-Methylthioadenosine <=> S-Methyl-5-thio-D-ribose 1-phosphate. 5'-Methylthioadenosine + Orthophosphate <=> Adenine + S-Methyl-5-thio-D-ribose 1-phosphate (R01402, EC 2.4.2.28). Catalysed by purine-nucleoside/S-methyl-5'-thioadenosine phosphorylase / adenosine deaminase: BN442_0571.
- trans-Anhydromevalonate 5-phosphate <=> Isopentenyl phosphate. trans-Anhydromevalonate 5-phosphate <=> Isopentenyl phosphate + CO2 (R12895, EC 4.1.1.126). Catalysed by flavin prenyltransferase: BN442_2191.
- D-Fructose 6-phosphate <=> D-Fructose 1,6-bisphosphate. ATP + D-Fructose 6-phosphate <=> ADP + D-Fructose 1,6-bisphosphate (R00756, EC 2.7.1.11). Catalysed by 6-phosphofructokinase 1: pfkA (BN442_2041).
- Glycine <=> Ammonia. Glycine + Tetrahydrofolate + NAD+ <=> 5,10-Methylenetetrahydrofolate + Ammonia + CO2 + NADH + H+ (R01221, EC 1.4.1.27). Catalysed by dihydrolipoyl dehydrogenase: lpdA; glycine cleavage system H protein: gcsH (BN442_2821).
- Demethylmenaquinol <=> Menaquinol. Demethylmenaquinol + S-Adenosyl-L-methionine <=> Menaquinol + S-Adenosyl-L-homocysteine (R09736, EC 2.1.1.163). Catalysed by demethylmenaquinone methyltransferase / 2-methoxy-6-polyprenyl-1,4-benzoquinol methylase: ubiE (BN442_4341).
- 4-Hydroxybenzoate + all-trans-Polyprenyl diphosphate <=> 4-Hydroxy-3-polyprenylbenzoate. all-trans-Polyprenyl diphosphate + 4-Hydroxybenzoate <=> 4-Hydroxy-3-polyprenylbenzoate + Diphosphate (R05000, EC 2.5.1.39). Catalysed by 4-hydroxybenzoate polyprenyltransferase: ubiA (BN442_2181).
- 4-Hydroxy-3-polyprenylbenzoate <=> 2-Polyprenylphenol. 2-Polyprenylphenol + CO2 <=> 4-Hydroxy-3-polyprenylbenzoate (R04985, EC 4.1.1.98). Catalysed by flavin prenyltransferase: BN442_2191.
- 2-Methoxy-6-all-trans-polyprenyl-1,4-benzoquinol <=> 5-Methoxy-2-methyl-3-(all-trans-polyprenyl)benzene-1,4-diol. S-Adenosyl-L-methionine + 2-Methoxy-6-all-trans-polyprenyl-1,4-benzoquinol <=> S-Adenosyl-L-homocysteine + 5-Methoxy-2-methyl-3-(all-trans-polyprenyl)benzene-1,4-diol (R09737, EC 2.1.1.201). Catalysed by demethylmenaquinone methyltransferase / 2-methoxy-6-polyprenyl-1,4-benzoquinol methylase: ubiE.
- 4-Methyl-2-oxopentanoate + Thiamin diphosphate <=> 3-Methyl-1-hydroxybutyl-ThPP + CO2 (R07601, EC 1.2.4.4). Catalysed by 2-oxoisovalerate dehydrogenase E1 component: BN442_3431.
- 3-Methyl-1-hydroxybutyl-ThPP + Enzyme N6-(lipoyl)lysine <=> [Dihydrolipoyllysine-residue (2-methylpropanoyl)transferase] S-(3-methylbutanoyl)dihydrolipoyllysine + Thiamin diphosphate (R07602, EC 1.2.4.4). Catalysed by 2-oxoisovalerate dehydrogenase E1 component: BN442_3431.
- D-Mannose 6-phosphate <=> D-Mannose 1-phosphate (R01818, EC 5.4.2.8). Catalysed by phosphomannomutase: mrsA (BN442_2951).
- Oxaloacetate <=> L-Aspartate. L-Aspartate + 2-Oxoglutarate <=> Oxaloacetate + L-Glutamate (R00355, EC 2.6.1.1). Catalysed by aspartate aminotransferase: aspC (BN442_6461).
- Anthraniloyl-CoA <=> 2-Methylquinolin-4-ol. Anthraniloyl-CoA + 2 Malonyl-CoA <=> 2-Methylquinolin-4-ol + 3 CO2 + 3 CoA (R12049, EC 2.3.1.-). Catalysed by acyl carrier protein: acpP (BN442_2361).
- Indoleglycerol phosphate <=> Indole. Indoleglycerol phosphate <=> Indole + D-Glyceraldehyde 3-phosphate (R02340, EC 4.2.1.20). Catalysed by tryptophan synthase alpha chain: trpA (BN442_1701); tryptophan synthase beta chain: trpB (BN442_1691).
- Pimeloyl-[acyl-carrier protein] <=> 8-Amino-7-oxononanoate. Pimeloyl-[acyl-carrier protein] + L-Alanine <=> 8-Amino-7-oxononanoate + Acyl-carrier protein + CO2 (R10124, EC 2.3.1.47). Catalysed by 8-amino-7-oxononanoate synthase: bioF (BN442_7871).
- Pimeloyl-CoA <=> 8-Amino-7-oxononanoate. Pimeloyl-CoA + L-Alanine <=> 8-Amino-7-oxononanoate + CoA + CO2 (R03210, EC 2.3.1.47). Catalysed by 8-amino-7-oxononanoate synthase: bioF.
- Starch <=> Maltodextrin. Starch + n H2O <=> (n+1) Maltodextrin (R11261, EC 3.2.1.68). Catalysed by isoamylase: BN442_0431.
- 3-[(1-Carboxyvinyl)oxy]benzoate <=> 6-Amino-6-deoxyfutalosine. S-Adenosyl-L-methionine + 3-[(1-Carboxyvinyl)oxy]benzoate + H2O <=> 6-Amino-6-deoxyfutalosine + L-Methionine + HCO3- (R10667, EC 2.5.1.120). Catalysed by aminodeoxyfutalosine synthase: BN442_4321.
- Dehypoxanthine futalosine <=> Cyclic dehypoxanthine futalosine. Dehypoxanthine futalosine + S-Adenosyl-L-methionine <=> Cyclic dehypoxanthine futalosine + 5'-Deoxyadenosine + L-Methionine (R08588, EC 1.21.98.1). Catalysed by cyclic dehypoxanthinyl futalosine synthase: BN442_7771.

This pathway is Metabolic pathways - Chlamydia trachomatis IU888.
KEGG pathway ctra01100
